Reactions with no subsystem in Bacillus subtilis subsp. subtilis str. RO-NN-1
Subsystem of Path2Models BMID000000141547, a genome-scale metabolic model of Bacillus subtilis subsp. subtilis str. RO-NN-1. It holds 24 reactions and 47 genes.

1. succinate:acceptor oxidoreductase (MNXR56677_i), EC 1.3.99.1
   AH2 + fumarate(2-) <=> succinate(2-) + an oxidized electron acceptor  (intracellular)
   Genes: I33_2897 or I33_2898 or I33_2899

2. R02508 (MNXR15065_i), EC 2.5.1.48
   H(+) + succinate(2-) + cystathionine <=> L-cysteine zwitterion + O-succinyl-L-homoserinate(1-)  (intracellular)
   Genes: I33_1324

3. O3-acetyl-L-serine:thiosulfate 2-amino-2-carboxyethyltransferase (reducing, L-cysteine-forming) (MNXR15807_i), EC 2.5.1.47, 2.5.1.49, 4.2.99.8
   H(+) + thioredoxin + trioxidosulfanidosulfate(1-) + O-acetyl-L-serine zwitterion <=> thioredoxin disulfide + acetate + L-cysteine zwitterion + HSO(3)(-)  (intracellular)
   Genes: I33_0087 or I33_2768 or I33_3053

4. citrate oxaloacetate-lyase (forming acetate from the pro-S carboxymethyl group of citrate) (MNXR1171_i), EC 4.1.3.6
   citrate <=> acetate + oxaloacetate  (intracellular)
   Genes: I33_1072 or I33_2492 or I33_2972

5. methanol:hydrogen-peroxide oxidoreductase (MNXR4427_i), EC 1.11.1.21, 1.11.1.6, 1.11.1.7
   2 H2O + formaldehyde <=> methanol + hydrogen peroxide  (intracellular)
   Genes: I33_1005 or I33_4019 or I33_4066

6. Cystathionine L-homocysteine-lyase (deaminating) (MNXR14767_i), EC 4.4.1.8
   H2O + cystathionine <=> homocysteine zwitterion + NH4(+) + pyruvate  (intracellular)
   Genes: I33_1325 or I33_2767 or I33_3235

7. 2-Acetolactate pyruvate-lyase (carboxylating) (MNXR56370_i), EC 2.2.1.6
   pyruvate + 2-Hydroxyethyl-ThPP <=> H(+) + 2-acetyllactate + Thiamine diphosphate  (intracellular)
   Genes: I33_2881 or I33_2882 or I33_3730

8. pyruvate:NAD+ 2-oxidoreductase (CoA-acetylating) (MNXR4132_i), EC 1.2.1.-, 1.2.1.51, 1.2.4.1, 1.8.1.4, 2.3.1.12
   CoA + pyruvate + NAD(+) <=> NADH(2-) + CO(2) + acetyl-CoA(4-)  (intracellular)
   Genes: I33_0905 or I33_0906 or I33_0907 or I33_0908 or I33_1638 or I33_1639 or I33_1640 or I33_1641 or I33_2484

9. Acetyl-CoA:carbon-dioxide ligase (ADP-forming) (MNXR48676_i), EC 6.4.1.2
   acetyl-CoA(4-) + Carboxybiotin-carboxyl-carrier protein <=> malonyl-CoA(5-) + Holo-[carboxylase]  (intracellular)
   Genes: I33_2042 or I33_2043 or I33_2514 or I33_2515 or I33_2979 or I33_2980

10. biotin-carboxyl-carrier-protein:carbon-dioxide ligase (ADP-forming) (MNXR48675_i), EC 6.3.4.14
   ATP + bicarbonate + Holo-[carboxylase] <=> Carboxybiotin-carboxyl-carrier protein + ADP + phosphate  (intracellular)
   Genes: I33_2043 or I33_2514 or I33_2042 or I33_2515 or I33_2979 or I33_2980

11. Tetrahydrosarcinapterin + Acetyl-CoA <=> 5-Methyl-H4SPT + CoA + CO (R10219_i), EC 2.3.1.-
   5,6,7,8-tetrahydrosarcinapterin + acetyl-CoA(4-) <=> 5-methyltetrahydrosarcinapterin(4-) + CoA + carbon monoxide(1+)  (intracellular)
   Genes: I33_3350

12. 3-methyl-2-oxobutanoate:[dihydrolipoyllysine-residue (2-methylpropanoyl)transferase] lipoyllysine 2-oxidoreductase (decarboxylating, acceptor-2-methylpropanoylating) (MNXR48459_i), EC 1.2.4.4
   H(+) + 3-methyl-2-oxobutanoate + Enzyme N6-(lipoyl)lysine <=> CO(2) + [Dihydrolipoyllysine-residue (2-methylpropanoyl)transferase] S-(2-methylpropanoyl)dihydrolipoyllysine  (intracellular)
   Genes: I33_2482 or I33_2483

13. (S)-3-Methyl-2-oxopentanoate:[dihydrolipoyllysine-residue (2-methylpropanoyl)transferase] lipoyllysine 2-oxidoreductase (decarboxylating, acceptor-2-methylpropanoylating) (MNXR48658_i), EC 1.2.4.4
   H(+) + (S)-3-methyl-2-oxovalerate + Enzyme N6-(lipoyl)lysine <=> CO(2) + [Dihydrolipoyllysine-residue (2-methylpropanoyl)transferase] S-(2-methylbutanoyl)dihydrolipoyllysine  (intracellular)
   Genes: I33_2482 or I33_2483

14. 4-methyl-2-oxopentanoate:[dihydrolipoyllysine-residue (2-methylpropanoyl)transferase] lipoyllysine 2-oxidoreductase (decarboxylating, acceptor-2-methylpropanoylating) (MNXR48460_i), EC 1.2.4.4
   H(+) + 4-methyl-2-oxopentanoate + Enzyme N6-(lipoyl)lysine <=> CO(2) + [Dihydrolipoyllysine-residue (2-methylpropanoyl)transferase] S-(3-methylbutanoyl)dihydrolipoyllysine  (intracellular)
   Genes: I33_2482 or I33_2483

15. 2-Oxoglutarate dehydrogenase complex (MNXR595_i), EC 1.2.1.52, 1.2.4.2, 1.8.1.4, 2.3.1.61
   CoA + 2-oxoglutarate + NAD(+) <=> NADH(2-) + CO(2) + succinyl-CoA(5-)  (intracellular)
   Genes: I33_0908 or I33_1641 or I33_2174 or I33_2175 or I33_2484

16. 2-oxoglutarate:[dihydrolipoyllysine-residue succinyltransferase]-lipoyllysine 2-oxidoreductase (decarboxylating, acceptor-succinylating) (MNXR48458_i), EC 1.2.4.2
   2 H(+) + 2-oxoglutarate + Enzyme N6-(lipoyl)lysine <=> CO(2) + [Dihydrolipoyllysine-residue succinyltransferase] S-succinyldihydrolipoyllysine  (intracellular)
   Genes: I33_0908 or I33_1641 or I33_2174 or I33_2175 or I33_2484

17. R09094 (MNXR55423_i)
   H(+) + formate <=> CO(2) + H2  (intracellular)
   Genes: I33_1368 or I33_2764

18. RXN-13158.c (MNXR5662_i), EC 1.1.1.85
   NAD(+) + (2R,3S)-3-isopropylmalate(2-) <=> NADH(2-) + CO(2) + 4-methyl-2-oxopentanoate  (intracellular)
   Genes: I33_2878

19. L-Histidinol:NAD+ oxidoreductase (MNXR2968_i), EC 1.1.1.23
   3 H(+) + 2 NADH(2-) + L-histidine zwitterion <=> L-histidinol(1+) + H2O + 2 NAD(+)  (intracellular)
   Genes: I33_3622

20. citrate hydroxymutase (MNXR30608_i), EC 4.2.1.3
   isocitrate(3-) <=> citrate  (intracellular)
   Genes: I33_2012

21. 3-isopropylmalate dehydratase (MNXR6217_i), EC 4.2.1.33
   (2S)-2-isopropylmalate(2-) <=> (2R,3S)-3-isopropylmalate(2-)  (intracellular)
   Genes: I33_2877 or I33_2876

22. BIOMASS_REACTION
   glycine + L-tyrosine zwitterion + L-aspartate(1-) + L-lysinium(1+) + L-threonine zwitterion + L-isoleucine zwitterion + L-leucine zwitterion + L-valine zwitterion + L-argininium(1+) + L-asparagine zwitterion + glutamate(1-) + L-glutamine zwitterion + L-proline + L-histidine zwitterion + L-alanine zwitterion + L-serine + L-cysteine zwitterion + L-methionine zwitterion + L-phenylalanine + L-tryptophan zwitterion + AMP + GMP(3-) + CMP + UMP(2-) + dAMP + dGMP(2-) + dCMP(2-) + dTMP + glycogen + ATP => ADP + phosphate + biomass  (biomass)

23. R07465 (MNXR17319_i)
   2-iminoacetate + C15815 + L-tyrosine zwitterion <=> 4-methyl-5-(2-phosphonatooxyethyl)thiazole(2-)  (intracellular)
   Genes: I33_1303

24. R07464 (MNXR17318_i)
   4-methyl-5-(2-phosphonatooxyethyl)thiazole(2-) <=> C15815 + 1-deoxy-D-xylulose 5-phosphate(2-) + L-tyrosine zwitterion  (intracellular)
   Genes: I33_1303